EMBL GEMs Stomatobaculum longum ACC2: Lipopolysaccharide Biosynthesis / Recycling
Organism: Stomatobaculum longum ACC2
4 reactions.
The model file names no subsystems; reactions are grouped by the subsystem or pathway that their identifiers have in BiGG, VMH, KEGG or MetaCyc, so a group may be only a fragment of its pathway.

reaction | equation | compartment | EC | gene rule | PMID
Galactosyltransferase LPS O antigen biosynthesis | Undecaprenyl phosphate + UDPgalactose => UMP + Undecaprenyl-diphosphate-galactose | cytosol | - | - | -
Rhamnosyl transferase LPS O antigen biosynthesis | DTDP-L-rhamnose + Undecaprenyl-diphosphate-galactose => DTDP + H+ + Undecaprenyl-diphosphate-galactose-rhamnose | cytosol | - | - | -
Mannosyl transferase LPS O antigen biosynthesis | GDP-D-mannose + Undecaprenyl-diphosphate-galactose-rhamnose => GDP + H+ + Undecaprenyl-diphosphate-galactose-rhamnose-mannose | cytosol | - | - | -
Abequosyl transferase LPS O antigen biosynthesis | Undecaprenyl-diphosphate-galactose-rhamnose-mannose + CDP-abequose => CDP + H+ + Undecaprenyl diphosphate galactose-rhamnose-mannose-abequose | cytosol | - | - | -